One subsystem of HS_578T (SysBioChalmers/EnzymeConstrained_humanModels), a genome-scale metabolic model of Homo sapiens: 1733 reactions and 340 genes (part 5 of 9).

711. Taurodeoxycholic acid 3-sulfate transport via bicarbonate countertransport
   HCO3- [cytosol] + Taurodeoxycholic acid 3-sulfate [extracellular] ⇌ HCO3- [extracellular] + Taurodeoxycholic acid 3-sulfate [cytosol]
   Genes: SLCO1B3
   Evidence: PMID 19131563

712. taurohyocholic acid transport via bicarbonate countertransport
   HCO3- [cytosol] + Taurohyocholic acid; N-(3alpha,6alpha,7alpha-Trihydroxy-5beta-cholan-24-oyl)taurine [extracellular] ⇌ HCO3- [extracellular] + Taurohyocholic acid; N-(3alpha,6alpha,7alpha-Trihydroxy-5beta-cholan-24-oyl)taurine [cytosol]
   Genes: SLC51A
   Evidence: PMID 25210150, 26579438

713. Tauroursodeoxycholic acid 3-sulfate transport via bicarbonate countertransport
   HCO3- [cytosol] + Tauroursodeoxycholic acid 3-sulfate [extracellular] ⇌ HCO3- [extracellular] + Tauroursodeoxycholic acid 3-sulfate [cytosol]
   Genes: SLCO1B3
   Evidence: PMID 19131563

714. Ursocholic acid transport via bicarbonate countertransport
   HCO3- [cytosol] + Ursocholic acid; 3alpha,7beta,12alpha-Trihydroxy-5beta-cholan-24-oic acid; 3alpha,7beta,12alpha-Trihydroxy-5beta-cholanic acid; 7beta-Hydroxyisocholic acid; 7-Epicholic acid [extracellular] ⇌ HCO3- [extracellular] + Ursocholic acid; 3alpha,7beta,12alpha-Trihydroxy-5beta-cholan-24-oic acid; 3alpha,7beta,12alpha-Trihydroxy-5beta-cholanic acid; 7beta-Hydroxyisocholic acid; 7-Epicholic acid [cytosol]
   Genes: SLC51A
   Evidence: PMID 25210150, 26579438

715. Ursodeoxycholic acid 3-sulfate transport via bicarbonate countertransport
   HCO3- [cytosol] + Ursodeoxycholic acid 3-sulfate [extracellular] ⇌ HCO3- [extracellular] + Ursodeoxycholic acid 3-sulfate [cytosol]
   Genes: SLCO1B3
   Evidence: PMID 19131563

716. Ursodeoxycholic acid transport via bicarbonate countertransport
   HCO3- [cytosol] + ursodeoxycholate [extracellular] ⇌ HCO3- [extracellular] + ursodeoxycholate [cytosol]
   Genes: SLC51A
   Evidence: PMID 25210150, 26579438

717. Transport of Bile Acid, Ursodeoxycholate, Active Transport
   ATP [cytosol] + H2O [cytosol] + ursodeoxycholate [cytosol] → ADP [cytosol] + H+ [cytosol] + Pi [cytosol] + ursodeoxycholate [extracellular]
   Genes: ABCC2 or ABCC3 or ABCC4
   Evidence: PMID 19498215

718. Ursodeoxycholic acid 3-sulfate ABC bile acid transporter
   ATP [cytosol] + H2O [cytosol] + Ursodeoxycholic acid 3-sulfate [cytosol] → ADP [cytosol] + H+ [cytosol] + Pi [cytosol] + Ursodeoxycholic acid 3-sulfate [extracellular]
   Genes: ABCC2 or ABCC3 or ABCC4
   Evidence: PMID 19131563, 25210150

719. Ursocholic acid ABC bile acid transporter
   ATP [cytosol] + H2O [cytosol] + Ursocholic acid; 3alpha,7beta,12alpha-Trihydroxy-5beta-cholan-24-oic acid; 3alpha,7beta,12alpha-Trihydroxy-5beta-cholanic acid; 7beta-Hydroxyisocholic acid; 7-Epicholic acid [cytosol] → ADP [cytosol] + H+ [cytosol] + Pi [cytosol] + Ursocholic acid; 3alpha,7beta,12alpha-Trihydroxy-5beta-cholan-24-oic acid; 3alpha,7beta,12alpha-Trihydroxy-5beta-cholanic acid; 7beta-Hydroxyisocholic acid; 7-Epicholic acid [extracellular]
   Genes: ABCC2 or ABCC3 or ABCC4
   Evidence: PMID 25210150, 26579438, 23506869

720. Tauroursodeoxycholic acid 3-sulfate ABC bile acid transporter
   ATP [cytosol] + H2O [cytosol] + Tauroursodeoxycholic acid 3-sulfate [cytosol] → ADP [cytosol] + H+ [cytosol] + Pi [cytosol] + Tauroursodeoxycholic acid 3-sulfate [extracellular]
   Genes: ABCC2 or ABCC3 or ABCC4
   Evidence: PMID 19131563, 25210150

721. taurohyocholic acid ABC bile acid transporter
   ATP [cytosol] + H2O [cytosol] + Taurohyocholic acid; N-(3alpha,6alpha,7alpha-Trihydroxy-5beta-cholan-24-oyl)taurine [cytosol] → ADP [cytosol] + H+ [cytosol] + Pi [cytosol] + Taurohyocholic acid; N-(3alpha,6alpha,7alpha-Trihydroxy-5beta-cholan-24-oyl)taurine [extracellular]
   Genes: ABCC2 or ABCC3
   Evidence: PMID 25210150, 26579438

722. Taurodeoxycholic acid 3-sulfate ABC bile acid transporter
   ATP [cytosol] + H2O [cytosol] + Taurodeoxycholic acid 3-sulfate [cytosol] → ADP [cytosol] + H+ [cytosol] + Pi [cytosol] + Taurodeoxycholic acid 3-sulfate [extracellular]
   Genes: ABCC2 or ABCC3 or ABCC4
   Evidence: PMID 19131563, 25210150

723. Taurochenodeoxycholic acid 3-sulfate ABC bile acid transporter
   ATP [cytosol] + H2O [cytosol] + Taurochenodeoxycholic acid 3-sulfate [cytosol] → ADP [cytosol] + H+ [cytosol] + Pi [cytosol] + Taurochenodeoxycholic acid 3-sulfate [extracellular]
   Genes: ABCC2 or ABCC3 or ABCC4
   Evidence: PMID 19131563, 25210150

724. Taurocholic acid 3-sulfate ABC bile acid transporter
   ATP [cytosol] + H2O [cytosol] + Taurocholic acid 3-sulfate [cytosol] → ADP [cytosol] + H+ [cytosol] + Pi [cytosol] + Taurocholic acid 3-sulfate [extracellular]
   Genes: ABCC2 or ABCC3 or ABCC4
   Evidence: PMID 19131563, 25210150

725. HMR_5448
   HCO3- [cytosol] + 2 Na+ [cytosol] → HCO3- [extracellular] + 2 Na+ [extracellular]
   Genes: SLC4A4
   Evidence: PMID 14722772

726. HMR_6101
   HCO3- [cytosol] + prostaglandin E2 [extracellular] → HCO3- [extracellular] + prostaglandin E2 [cytosol]
   Genes: SLCO2A1 or SLCO3A1

727. HMR_8935
   ATP [cytosol] + H2O [cytosol] + prostaglandin E2 [cytosol] → ADP [cytosol] + H+ [cytosol] + Pi [cytosol] + prostaglandin E2 [extracellular]
   Genes: ABCC4

728. HMR_6246
   prostaglandin E2 [extracellular] → prostaglandin E2 [cytosol]
   Genes: SLCO2A1 or SLCO3A1
   Evidence: PMID 12883891, 12856180, 11023036, 1554704, 18021224, 4553030, 793184, 8725559, 8781017, 12739169

729. HMR_6129
   estrone 3-sulfate [extracellular] + HCO3- [cytosol] → estrone 3-sulfate [cytosol] + HCO3- [extracellular]
   Genes: SLCO3A1

730. HMR_6532
   2 chloride [extracellular] + HCO3- [cytosol] → 2 chloride [cytosol] + HCO3- [extracellular]
   Genes: SLC4A8 or SLC26A6

731. HMR_6534
   chloride [extracellular] + 2 HCO3- [cytosol] → chloride [cytosol] + 2 HCO3- [extracellular]
   Genes: SLC26A2

732. HMR_7651
   estradiol-17beta 3-glucuronide [extracellular] + HCO3- [cytosol] → estradiol-17beta 3-glucuronide [cytosol] + HCO3- [extracellular]
   Genes: SLCO1B3

733. HMR_7650
   ATP [cytosol] + estradiol-17beta 3-glucuronide [cytosol] + H2O [cytosol] → ADP [cytosol] + estradiol-17beta 3-glucuronide [extracellular] + H+ [cytosol] + Pi [cytosol]
   Genes: ABCC4

734. HMR_7902
   2 HCO3- [cytosol] + oxalate [extracellular] → 2 HCO3- [extracellular] + oxalate [cytosol]
   Genes: SLC26A2

735. HMR_6531
   2 chloride [extracellular] + oxalate [cytosol] → 2 chloride [cytosol] + oxalate [extracellular]
   Genes: SLC26A6

736. HMR_8736
   oxalate [cytosol] + 2 sulfate [extracellular] → oxalate [extracellular] + 2 sulfate [cytosol]
   Genes: SLC26A6

737. HMR_6530
   chloride [extracellular] + 2 sulfate [cytosol] → chloride [cytosol] + 2 sulfate [extracellular]
   Genes: SLC26A6

738. HMR_9590
   2 H+ [extracellular] + sulfate [extracellular] → 2 H+ [cytosol] + sulfate [cytosol]
   Genes: SLC26A2

739. HMR_4863
   succinate [cytosol] + sulfate [mitochondria] ⇌ succinate [mitochondria] + sulfate [cytosol]
   Genes: SLC25A10
   Evidence: PMID 14598172, 10585886, 4424886, 4441366, 5099217, 8329439

740. HMR_4851
   AKG [cytosol] + succinate [mitochondria] ⇌ AKG [mitochondria] + succinate [cytosol]
   Genes: SLC25A10
   Evidence: PMID 14598172, 17173541, 18406340, 10585886, 4424886, 4441366, 5099217, 8329439

741. HMR_4852
   AKG [cytosol] + malate [mitochondria] ⇌ AKG [mitochondria] + malate [cytosol]
   Genes: SLC25A11
   Evidence: PMID 14598172, 17173541, 18406340, 10585886, 4424886, 4441366, 5099217, 8329439

742. HMR_6286
   AKG [mitochondria] + citrate [cytosol] + H+ [cytosol] → AKG [cytosol] + citrate [mitochondria] + H+ [mitochondria]
   Genes: SLC25A1
   Evidence: PMID 14598172

743. HMR_6014
   AKG [cytosol] + pyruvate [extracellular] ⇌ AKG [extracellular] + pyruvate [cytosol]
   Genes: SLC16A7 or SLC16A3 or SLC16A1 or SLC16A4
   Evidence: PMID 12739169

744. HMR_4933
   AKG [extracellular] + Na+ [extracellular] → AKG [cytosol] + Na+ [cytosol]
   Genes: SLC25A19
   Evidence: PMID 11287335, 11327718

745. HMR_6022
   acetate [extracellular] + AKG [cytosol] ⇌ acetate [cytosol] + AKG [extracellular]
   Genes: SLC16A7 or SLC16A3 or SLC16A1 or SLC16A4
   Evidence: PMID 12739169

746. HMR_6001
   acetate [cytosol] + acetoacetate [extracellular] ⇌ acetate [extracellular] + acetoacetate [cytosol]
   Genes: SLC16A7 or SLC16A3 or SLC16A1 or SLC16A4
   Evidence: PMID 12739169

747. HMR_4935
   acetate [extracellular] + H+ [extracellular] → acetate [cytosol] + H+ [cytosol]
   Genes: SLC16A7 or SLC16A3 or SLC16A1 or SLC16A4
   Evidence: PMID 12107270, 12739169, 12829793, 17173541, 17245649, 18305372, 18375207, 8476015, 8557697, 9651205, 9786900

748. HMR_6008
   2-hydroxybutyrate [cytosol] + acetate [extracellular] ⇌ 2-hydroxybutyrate [extracellular] + acetate [cytosol]
   Genes: SLC16A7 or SLC16A3 or SLC16A1 or SLC16A4
   Evidence: PMID 12739169

749. HMR_6006
   2-hydroxybutyrate [cytosol] + acetoacetate [extracellular] ⇌ 2-hydroxybutyrate [extracellular] + acetoacetate [cytosol]
   Genes: SLC16A7 or SLC16A3 or SLC16A1 or SLC16A4
   Evidence: PMID 12739169

750. HMR_6007
   2-hydroxybutyrate [cytosol] + pyruvate [extracellular] ⇌ 2-hydroxybutyrate [extracellular] + pyruvate [cytosol]
   Genes: SLC16A7 or SLC16A3 or SLC16A1 or SLC16A4
   Evidence: PMID 12739169

751. HMR_6009
   2-hydroxybutyrate [cytosol] + formate [extracellular] ⇌ 2-hydroxybutyrate [extracellular] + formate [cytosol]
   Genes: SLC16A7 or SLC16A3 or SLC16A1 or SLC16A4
   Evidence: PMID 12739169

752. HMR_6010
   2-hydroxybutyrate [cytosol] + propanoate [extracellular] ⇌ 2-hydroxybutyrate [extracellular] + propanoate [cytosol]
   Genes: SLC16A7 or SLC16A3 or SLC16A1 or SLC16A4
   Evidence: PMID 12739169

753. HMR_6011
   2-hydroxybutyrate [cytosol] + L-lactate [extracellular] ⇌ 2-hydroxybutyrate [extracellular] + L-lactate [cytosol]
   Genes: SLC16A7 or SLC16A3 or SLC16A1 or SLC16A4
   Evidence: PMID 12739169

754. HMR_6012
   2-hydroxybutyrate [cytosol] + butyrate [extracellular] ⇌ 2-hydroxybutyrate [extracellular] + butyrate [cytosol]
   Genes: SLC16A7 or SLC16A3 or SLC16A1 or SLC16A4
   Evidence: PMID 12739169

755. HMR_6013
   2-hydroxybutyrate [cytosol] + retinoate [extracellular] ⇌ 2-hydroxybutyrate [extracellular] + retinoate [cytosol]
   Genes: SLC16A7 or SLC16A3 or SLC16A1 or SLC16A4
   Evidence: PMID 12739169

756. HMR_6030
   2-hydroxybutyrate [cytosol] + AKG [extracellular] ⇌ 2-hydroxybutyrate [extracellular] + AKG [cytosol]
   Genes: SLC16A7 or SLC16A3 or SLC16A1 or SLC16A4
   Evidence: PMID 12739169

757. HMR_6054
   (R)-3-hydroxybutanoate [cytosol] + 2-hydroxybutyrate [extracellular] ⇌ (R)-3-hydroxybutanoate [extracellular] + 2-hydroxybutyrate [cytosol]
   Genes: SLC16A7 or SLC16A3 or SLC16A1 or SLC16A4
   Evidence: PMID 12739169

758. HMR_5018
   (R)-3-hydroxybutanoate [extracellular] + H+ [extracellular] → (R)-3-hydroxybutanoate [cytosol] + H+ [cytosol]
   Genes: SLC16A7 or SLC16A3 or SLC16A1 or SLC16A4
   Evidence: PMID 12739169, 18305372

759. HMR_6021
   (R)-3-hydroxybutanoate [cytosol] + pyruvate [extracellular] ⇌ (R)-3-hydroxybutanoate [extracellular] + pyruvate [cytosol]
   Genes: SLC16A7 or SLC16A3 or SLC16A1 or SLC16A4
   Evidence: PMID 12739169

760. HMR_6029
   (R)-3-hydroxybutanoate [cytosol] + AKG [extracellular] ⇌ (R)-3-hydroxybutanoate [extracellular] + AKG [cytosol]
   Genes: SLC16A7 or SLC16A3 or SLC16A1 or SLC16A4
   Evidence: PMID 12739169

761. HMR_6036
   (R)-3-hydroxybutanoate [cytosol] + acetate [extracellular] ⇌ (R)-3-hydroxybutanoate [extracellular] + acetate [cytosol]
   Genes: SLC16A7 or SLC16A3 or SLC16A1 or SLC16A4
   Evidence: PMID 12739169

762. HMR_6041
   (R)-3-hydroxybutanoate [cytosol] + formate [extracellular] ⇌ (R)-3-hydroxybutanoate [extracellular] + formate [cytosol]
   Genes: SLC16A7 or SLC16A3 or SLC16A1 or SLC16A4
   Evidence: PMID 12739169

763. HMR_6045
   (R)-3-hydroxybutanoate [cytosol] + propanoate [extracellular] ⇌ (R)-3-hydroxybutanoate [extracellular] + propanoate [cytosol]
   Genes: SLC16A7 or SLC16A3 or SLC16A1 or SLC16A4
   Evidence: PMID 12739169

764. HMR_6047
   (R)-3-hydroxybutanoate [cytosol] + acetoacetate [extracellular] ⇌ (R)-3-hydroxybutanoate [extracellular] + acetoacetate [cytosol]
   Genes: SLC16A7 or SLC16A3 or SLC16A1 or SLC16A4
   Evidence: PMID 12739169

765. HMR_6050
   (R)-3-hydroxybutanoate [cytosol] + L-lactate [extracellular] ⇌ (R)-3-hydroxybutanoate [extracellular] + L-lactate [cytosol]
   Genes: SLC16A7 or SLC16A3 or SLC16A1 or SLC16A4
   Evidence: PMID 12739169

766. HMR_6052
   (R)-3-hydroxybutanoate [cytosol] + butyrate [extracellular] ⇌ (R)-3-hydroxybutanoate [extracellular] + butyrate [cytosol]
   Genes: SLC16A7 or SLC16A3 or SLC16A1 or SLC16A4
   Evidence: PMID 12739169

767. HMR_6053
   (R)-3-hydroxybutanoate [cytosol] + retinoate [extracellular] ⇌ (R)-3-hydroxybutanoate [extracellular] + retinoate [cytosol]
   Genes: SLC16A7 or SLC16A3 or SLC16A1 or SLC16A4
   Evidence: PMID 12739169

768. HMR_6005
   acetoacetate [cytosol] + retinoate [extracellular] ⇌ acetoacetate [extracellular] + retinoate [cytosol]
   Genes: SLC16A7 or SLC16A3 or SLC16A1 or SLC16A4
   Evidence: PMID 12739169

769. HMR_4976
   acetoacetate [extracellular] + H+ [extracellular] → acetoacetate [cytosol] + H+ [cytosol]
   Genes: SLC16A7 or SLC16A3 or SLC16A1 or SLC16A4
   Evidence: PMID 12107270, 12739169, 12829793, 17173541, 17245649, 18305372, 18375207, 8476015, 8557697, 9786900

770. HMR_6000
   acetoacetate [cytosol] + pyruvate [extracellular] ⇌ acetoacetate [extracellular] + pyruvate [cytosol]
   Genes: SLC16A7 or SLC16A3 or SLC16A1 or SLC16A4
   Evidence: PMID 12739169

771. HMR_6002
   acetoacetate [cytosol] + formate [extracellular] ⇌ acetoacetate [extracellular] + formate [cytosol]
   Genes: SLC16A7 or SLC16A3 or SLC16A1 or SLC16A4
   Evidence: PMID 12739169

772. HMR_6003
   acetoacetate [cytosol] + propanoate [extracellular] ⇌ acetoacetate [extracellular] + propanoate [cytosol]
   Genes: SLC16A7 or SLC16A3 or SLC16A1 or SLC16A4
   Evidence: PMID 12739169

773. HMR_6004
   acetoacetate [extracellular] + L-lactate [cytosol] ⇌ acetoacetate [cytosol] + L-lactate [extracellular]
   Genes: SLC16A7 or SLC16A3 or SLC16A1 or SLC16A4
   Evidence: PMID 12739169

774. HMR_6025
   acetoacetate [extracellular] + AKG [cytosol] ⇌ acetoacetate [cytosol] + AKG [extracellular]
   Genes: SLC16A7 or SLC16A3 or SLC16A1 or SLC16A4
   Evidence: PMID 12739169

775. HMR_6046
   acetoacetate [cytosol] + butyrate [extracellular] ⇌ acetoacetate [extracellular] + butyrate [cytosol]
   Genes: SLC16A7 or SLC16A3 or SLC16A1 or SLC16A4
   Evidence: PMID 12739169

776. HMR_0155
   butyrate [extracellular] ⇌ butyrate [cytosol]
   Genes: FABP3 or SLC27A1 or SLC27A3 or FABP5 or SLC27A4

777. HMR_6019
   butyrate [cytosol] + pyruvate [extracellular] ⇌ butyrate [extracellular] + pyruvate [cytosol]
   Genes: SLC16A7 or SLC16A3 or SLC16A1 or SLC16A4
   Evidence: PMID 12739169

778. HMR_6027
   AKG [cytosol] + butyrate [extracellular] ⇌ AKG [extracellular] + butyrate [cytosol]
   Genes: SLC16A7 or SLC16A3 or SLC16A1 or SLC16A4
   Evidence: PMID 12739169

779. HMR_6023
   AKG [cytosol] + formate [extracellular] ⇌ AKG [extracellular] + formate [cytosol]
   Genes: SLC16A7 or SLC16A3 or SLC16A1 or SLC16A4
   Evidence: PMID 12739169

780. HMR_6024
   AKG [cytosol] + propanoate [extracellular] ⇌ AKG [extracellular] + propanoate [cytosol]
   Genes: SLC16A7 or SLC16A3 or SLC16A1 or SLC16A4
   Evidence: PMID 12739169

781. HMR_6026
   AKG [cytosol] + L-lactate [extracellular] ⇌ AKG [extracellular] + L-lactate [cytosol]
   Genes: SLC16A7 or SLC16A3 or SLC16A1 or SLC16A4
   Evidence: PMID 12739169

782. HMR_6028
   AKG [cytosol] + retinoate [extracellular] ⇌ AKG [extracellular] + retinoate [cytosol]
   Genes: SLC16A7 or SLC16A3 or SLC16A1 or SLC16A4
   Evidence: PMID 12739169

783. Transport by Oat1/Oat3 into Extracellular Space
   AKG [cytosol] + 5-hydroxytryptophol [extracellular] ⇌ 5-hydroxytryptophol [cytosol] + AKG [extracellular]
   Genes: SLC22A8
   Evidence: PMID 14737013

784. HMR_6020
   pyruvate [cytosol] + retinoate [extracellular] ⇌ pyruvate [extracellular] + retinoate [cytosol]
   Genes: SLC16A7 or SLC16A3 or SLC16A1 or SLC16A4
   Evidence: PMID 12739169

785. HMR_4928
   H+ [extracellular] + pyruvate [extracellular] → H+ [cytosol] + pyruvate [cytosol]
   Genes: SLC16A7 or SLC16A3 or SLC16A1 or SLC16A4
   Evidence: PMID 12739169, 18305372

786. HMR_6015
   acetate [cytosol] + pyruvate [extracellular] ⇌ acetate [extracellular] + pyruvate [cytosol]
   Genes: SLC16A7 or SLC16A3 or SLC16A1 or SLC16A4
   Evidence: PMID 12739169

787. HMR_6031
   acetate [cytosol] + formate [extracellular] ⇌ acetate [extracellular] + formate [cytosol]
   Genes: SLC16A7 or SLC16A3 or SLC16A1 or SLC16A4
   Evidence: PMID 12739169

788. HMR_6032
   acetate [cytosol] + propanoate [extracellular] ⇌ acetate [extracellular] + propanoate [cytosol]
   Genes: SLC16A7 or SLC16A3 or SLC16A1 or SLC16A4
   Evidence: PMID 12739169

789. HMR_6033
   acetate [extracellular] + L-lactate [cytosol] ⇌ acetate [cytosol] + L-lactate [extracellular]
   Genes: SLC16A7 or SLC16A3 or SLC16A1 or SLC16A4
   Evidence: PMID 12739169

790. HMR_6034
   acetate [cytosol] + butyrate [extracellular] ⇌ acetate [extracellular] + butyrate [cytosol]
   Genes: SLC16A7 or SLC16A3 or SLC16A1 or SLC16A4
   Evidence: PMID 12739169

791. HMR_6035
   acetate [cytosol] + retinoate [extracellular] ⇌ acetate [extracellular] + retinoate [cytosol]
   Genes: SLC16A7 or SLC16A3 or SLC16A1 or SLC16A4
   Evidence: PMID 12739169

792. HMR_6040
   formate [cytosol] + retinoate [extracellular] ⇌ formate [extracellular] + retinoate [cytosol]
   Genes: SLC16A7 or SLC16A3 or SLC16A1 or SLC16A4
   Evidence: PMID 12739169

793. HMR_6016
   formate [cytosol] + pyruvate [extracellular] ⇌ formate [extracellular] + pyruvate [cytosol]
   Genes: SLC16A7 or SLC16A3 or SLC16A1 or SLC16A4
   Evidence: PMID 12739169

794. HMR_6037
   formate [cytosol] + propanoate [extracellular] ⇌ formate [extracellular] + propanoate [cytosol]
   Genes: SLC16A7 or SLC16A3 or SLC16A1 or SLC16A4
   Evidence: PMID 12739169

795. HMR_6038
   formate [extracellular] + L-lactate [cytosol] ⇌ formate [cytosol] + L-lactate [extracellular]
   Genes: SLC16A7 or SLC16A3 or SLC16A1 or SLC16A4
   Evidence: PMID 12739169

796. HMR_6039
   butyrate [cytosol] + formate [extracellular] ⇌ butyrate [extracellular] + formate [cytosol]
   Genes: SLC16A7 or SLC16A3 or SLC16A1 or SLC16A4
   Evidence: PMID 12739169

797. HMR_6043
   butyrate [cytosol] + propanoate [extracellular] ⇌ butyrate [extracellular] + propanoate [cytosol]
   Genes: SLC16A7 or SLC16A3 or SLC16A1 or SLC16A4
   Evidence: PMID 12739169

798. HMR_6048
   butyrate [extracellular] + L-lactate [cytosol] ⇌ butyrate [cytosol] + L-lactate [extracellular]
   Genes: SLC16A7 or SLC16A3 or SLC16A1 or SLC16A4
   Evidence: PMID 12739169

799. HMR_6051
   butyrate [cytosol] + retinoate [extracellular] ⇌ butyrate [extracellular] + retinoate [cytosol]
   Genes: SLC16A7 or SLC16A3 or SLC16A1 or SLC16A4
   Evidence: PMID 12739169

800. Butyrate Transport via Proton Symport, Reversible
   butyrate [extracellular] + H+ [extracellular] ⇌ butyrate [cytosol] + H+ [cytosol]
   Genes: SLC16A1
   Evidence: PMID 10510291, 11827462, 12739169, 7835905, 8476015, 9508842, 9649795, 9824713

801. Butyrate Mitochondrial Transport via Proton Symport, Reversible
   butyrate [cytosol] + H+ [cytosol] ⇌ H+ [mitochondria] + butyrate [mitochondria]
   Genes: SLC16A1

802. HMR_6044
   propanoate [cytosol] + retinoate [extracellular] ⇌ propanoate [extracellular] + retinoate [cytosol]
   Genes: SLC16A7 or SLC16A3 or SLC16A1 or SLC16A4
   Evidence: PMID 12739169

803. HMR_6017
   propanoate [cytosol] + pyruvate [extracellular] ⇌ propanoate [extracellular] + pyruvate [cytosol]
   Genes: SLC16A7 or SLC16A3 or SLC16A1 or SLC16A4
   Evidence: PMID 12739169

804. HMR_6042
   L-lactate [cytosol] + propanoate [extracellular] ⇌ L-lactate [extracellular] + propanoate [cytosol]
   Genes: SLC16A7 or SLC16A3 or SLC16A1 or SLC16A4
   Evidence: PMID 12739169

805. HMR_5998
   H+ [extracellular] + L-lactate [extracellular] → H+ [cytosol] + L-lactate [cytosol]
   Genes: SLC16A7 or SLC16A3 or SLC16A1 or SLC16A4
   Evidence: PMID 12739169, 18305372

806. HMR_6018
   L-lactate [cytosol] + pyruvate [extracellular] ⇌ L-lactate [extracellular] + pyruvate [cytosol]
   Genes: SLC16A7 or SLC16A3 or SLC16A1 or SLC16A4
   Evidence: PMID 12739169

807. HMR_6049
   L-lactate [cytosol] + retinoate [extracellular] ⇌ L-lactate [extracellular] + retinoate [cytosol]
   Genes: SLC16A7 or SLC16A3 or SLC16A1 or SLC16A4
   Evidence: PMID 12739169

808. HMR_4926
   H+ [cytosol] + pyruvate [cytosol] → H+ [mitochondria] + pyruvate [mitochondria]
   Genes: MPC1 or MPC2
   Evidence: PMID 12739169, 18305372

809. HMR_4930
   H+ [cytosol] + pyruvate [cytosol] ⇌ H+ [peroxisome] + pyruvate [peroxisome]
   Genes: SLC16A7 or SLC16A3 or SLC16A1 or SLC16A4
   Evidence: PMID 12739169, 18305372

810. HMR_5411
   H+ [cytosol] + L-lactate [cytosol] ⇌ H+ [mitochondria] + L-lactate [mitochondria]
   Genes: SLC16A1
   Evidence: PMID 12811560, 18305372

811. HMR_3007
   H+ [cytosol] + L-lactate [cytosol] ⇌ H+ [peroxisome] + L-lactate [peroxisome]
   Genes: SLC16A1
   Evidence: PMID 12739169, 18305372

812. HMR_8670
   2 chloride [extracellular] + formate [cytosol] → 2 chloride [cytosol] + formate [extracellular]
   Genes: SLC26A6

813. HMR_4944
   formate [cytosol] ⇌ formate [mitochondria]
   Genes: SLC19A1
   Evidence: PMID 11300510, 16171773, 18288723, 3768436, 911815

814. HMR_4942
   formate [cytosol] ⇌ formate [endoplasmic reticulum]
   Genes: SLC19A1
   Evidence: PMID 11300510, 16171773, 18288723, 3768436, 911815

815. HMR_5292
   acetate [cytosol] ⇌ acetate [mitochondria]
   Genes: SLC16A9 or SLC16A13
   Evidence: PMID 11004451, 911815

816. HMR_8496
   acetate [cytosol] ⇌ acetate [Golgi apparatus]
   Genes: SLC16A9 or SLC16A13

817. HMR_4977
   acetoacetate [cytosol] + H+ [cytosol] → acetoacetate [mitochondria] + H+ [mitochondria]
   Genes: SLC16A1
   Evidence: PMID 12739169, 18305372

818. HMR_6330
   AKG [cytosol] + Pi [mitochondria] → AKG [mitochondria] + Pi [cytosol]
   Genes: SLC25A10
   Evidence: PMID 14598172, 10585886, 4424886, 4441366, 5099217, 8329439

819. HMR_6289
   AKG [mitochondria] + H+ [cytosol] + isocitrate [cytosol] → AKG [cytosol] + H+ [mitochondria] + isocitrate [mitochondria]
   Genes: SLC25A1
   Evidence: PMID 14598172

820. HMR_6391
   AKG [cytosol] + GSH [mitochondria] ⇌ AKG [mitochondria] + GSH [cytosol]
   Genes: SLC25A11
   Evidence: PMID 15845418

821. HMR_6293
   AKG [mitochondria] + cis-aconitate [cytosol] + H+ [cytosol] → AKG [cytosol] + cis-aconitate [mitochondria] + H+ [mitochondria]
   Genes: SLC25A1
   Evidence: PMID 14598172

822. HMR_0713
   AKG [cytosol] + isocitrate [peroxisome] → AKG [peroxisome] + isocitrate [cytosol]
   Genes: HIF1A
   Evidence: PMID 16919238, 14598172, 18406340, 8132483, 17173541

823. HMR_4972
   citrate [cytosol] + isocitrate [mitochondria] ⇌ citrate [mitochondria] + isocitrate [cytosol]
   Genes: SLC25A1
   Evidence: PMID 14598172

824. HMR 4964
   citrate [mitochondria] + H+ [mitochondria] + malate [cytosol] → citrate [cytosol] + H+ [cytosol] + malate [mitochondria]
   Genes: SLC25A1
   Evidence: PMID 14598172, 18406340, 8132483, 16919238, 17173541

825. HMR_4971
   citrate [mitochondria] + PEP [cytosol] ⇌ citrate [cytosol] + PEP [mitochondria]
   Genes: SLC25A1
   Evidence: PMID 14598172

826. HMR_6276
   cis-aconitate [cytosol] + citrate [mitochondria] ⇌ cis-aconitate [mitochondria] + citrate [cytosol]
   Genes: SLC25A1
   Evidence: PMID 14598172

827. HMR_6277
   cis-aconitate [cytosol] + isocitrate [mitochondria] ⇌ cis-aconitate [mitochondria] + isocitrate [cytosol]
   Genes: SLC25A1
   Evidence: PMID 14598172

828. HMR_6298
   cis-aconitate [mitochondria] + PEP [cytosol] ⇌ cis-aconitate [cytosol] + PEP [mitochondria]
   Genes: SLC25A1
   Evidence: PMID 14598172

829. HMR_6294
   cis-aconitate [cytosol] + H+ [cytosol] + succinate [mitochondria] → cis-aconitate [mitochondria] + H+ [mitochondria] + succinate [cytosol]
   Genes: SLC25A1
   Evidence: PMID 14598172

830. Mitochondrial Carrier (Mc) Tcdb:2.A.29.7.2
   AKG [cytosol] + cis-aconitate [mitochondria] ⇌ AKG [mitochondria] + cis-aconitate [cytosol]
   Genes: SLC25A1
   Evidence: PMID 14598172, 16919238, 17173541, 18406340, 8132483

831. Mitochondrial Carrier (Mc) Tcdb:2.A.29.7.2
   AKG [cytosol] + isocitrate [mitochondria] ⇌ AKG [mitochondria] + isocitrate [cytosol]
   Genes: SLC25A1
   Evidence: PMID 14598172, 16919238, 17173541, 18406340, 8132483

832. Mitochondrial Carrier (Mc) Tcdb:2.A.29.7.2
   AKG [cytosol] + citrate [mitochondria] ⇌ AKG [mitochondria] + citrate [cytosol]
   Genes: SLC25A1
   Evidence: PMID 14598172, 16919238, 17173541, 18406340, 8132483

833. HMR_6287
   citrate [cytosol] + H+ [cytosol] + succinate [mitochondria] → citrate [mitochondria] + H+ [mitochondria] + succinate [cytosol]
   Genes: SLC25A1
   Evidence: PMID 14598172

834. Citrate Transport, Mitochondrial, EC 4.2.1.56
   citrate [cytosol] + malate [mitochondria] ⇌ citrate [mitochondria] + malate [cytosol]
   Genes: SLC25A1
   Evidence: PMID 14598172

835. Mitochondrial Carrier (Mc) Tcdb:2.A.29.7.2
   citrate [cytosol] + succinate [mitochondria] ⇌ citrate [mitochondria] + succinate [cytosol]
   Genes: SLC25A1
   Evidence: PMID 14598172, 16919238, 17173541, 18406340, 8132483

836. Mitochondrial Carrier (Mc) Tcdb:2.A.29.7.2
   citrate [mitochondria] + oxalate [cytosol] ⇌ citrate [cytosol] + oxalate [mitochondria]
   Genes: SLC25A1
   Evidence: PMID 14598172, 16919238, 17173541, 18406340, 8132483

837. HMR_6288
   citrate [cytosol] + H+ [cytosol] + oxalate [mitochondria] → citrate [mitochondria] + H+ [mitochondria] + oxalate [cytosol]
   Genes: SLC25A1
   Evidence: PMID 14598172

838. HMR_6331
   oxalate [cytosol] + Pi [mitochondria] → oxalate [mitochondria] + Pi [cytosol]
   Genes: SLC25A10
   Evidence: PMID 14598172, 10585886, 4424886, 4441366, 5099217, 8329439

839. HMR_6292
   H+ [cytosol] + isocitrate [cytosol] + oxalate [mitochondria] → H+ [mitochondria] + isocitrate [mitochondria] + oxalate [cytosol]
   Genes: SLC25A1
   Evidence: PMID 14598172

840. HMR_6297
   isocitrate [mitochondria] + PEP [cytosol] ⇌ isocitrate [cytosol] + PEP [mitochondria]
   Genes: SLC25A1
   Evidence: PMID 14598172

841. HMR_6290
   H+ [cytosol] + isocitrate [cytosol] + succinate [mitochondria] → H+ [mitochondria] + isocitrate [mitochondria] + succinate [cytosol]
   Genes: SLC25A1
   Evidence: PMID 14598172

842. Mitochondrial Carrier (Mc) Tcdb:2.A.29.7.2
   isocitrate [mitochondria] + malate [cytosol] ⇌ isocitrate [cytosol] + malate [mitochondria]
   Genes: SLC25A1
   Evidence: PMID 14598172, 16919238, 17173541, 18406340, 8132483

843. HMR_6291
   H+ [cytosol] + isocitrate [cytosol] + malate [mitochondria] → H+ [mitochondria] + isocitrate [mitochondria] + malate [cytosol]
   Genes: SLC25A1
   Evidence: PMID 14598172

844. Mitochondrial Carrier (Mc) Tcdb:2.A.29.7.2
   isocitrate [mitochondria] + succinate [cytosol] ⇌ isocitrate [cytosol] + succinate [mitochondria]
   Genes: SLC25A1
   Evidence: PMID 14598172, 16919238, 17173541, 18406340, 8132483

845. HMR_6986
   isocitrate [cytosol] ⇌ isocitrate [peroxisome]

846. Mitochondrial Carrier (Mc) Tcdb:2.A.29.7.2
   isocitrate [mitochondria] + oxalate [cytosol] ⇌ isocitrate [cytosol] + oxalate [mitochondria]
   Genes: SLC25A1
   Evidence: PMID 14598172, 16919238, 17173541, 18406340, 8132483

847. HMR_6296
   cis-aconitate [cytosol] + H+ [cytosol] + oxalate [mitochondria] → cis-aconitate [mitochondria] + H+ [mitochondria] + oxalate [cytosol]
   Genes: SLC25A1
   Evidence: PMID 14598172

848. Mitochondrial Carrier (Mc) Tcdb:2.A.29.7.2
   cis-aconitate [mitochondria] + succinate [cytosol] ⇌ cis-aconitate [cytosol] + succinate [mitochondria]
   Genes: SLC25A1
   Evidence: PMID 14598172, 16919238, 17173541, 18406340, 8132483

849. HMR_6295
   cis-aconitate [cytosol] + H+ [cytosol] + malate [mitochondria] → cis-aconitate [mitochondria] + H+ [mitochondria] + malate [cytosol]
   Genes: SLC25A1
   Evidence: PMID 14598172

850. Mitochondrial Carrier (Mc) Tcdb:2.A.29.7.2
   cis-aconitate [mitochondria] + malate [cytosol] ⇌ cis-aconitate [cytosol] + malate [mitochondria]
   Genes: SLC25A1
   Evidence: PMID 14598172, 16919238, 17173541, 18406340, 8132483

851. Mitochondrial Carrier (Mc) Tcdb:2.A.29.7.2
   cis-aconitate [mitochondria] + oxalate [cytosol] ⇌ cis-aconitate [cytosol] + oxalate [mitochondria]
   Genes: SLC25A1
   Evidence: PMID 14598172, 16919238, 17173541, 18406340, 8132483

852. HMR_4855
   fumarate [cytosol] + malate [mitochondria] ⇌ fumarate [mitochondria] + malate [cytosol]
   Genes: SLC25A11
   Evidence: PMID 14598172, 17173541, 18406340, 10585886, 4424886, 4441366, 5099217, 8329439

853. HMR_4854
   fumarate [cytosol] + succinate [mitochondria] ⇌ fumarate [mitochondria] + succinate [cytosol]
   Genes: SLC25A10
   Evidence: PMID 14598172, 17173541, 18406340, 10585886, 4424886, 4441366, 5099217, 8329439

854. HMR_6521
   fumarate [cytosol] + thiosulfate [mitochondria] ⇌ fumarate [mitochondria] + thiosulfate [cytosol]
   Genes: SLC25A10

855. HMR_8741
   fumarate [cytosol] + sulfite [mitochondria] ⇌ fumarate [mitochondria] + sulfite [cytosol]
   Genes: SLC25A10

856. HMR_8742
   fumarate [cytosol] + sulfate [mitochondria] ⇌ fumarate [mitochondria] + sulfate [cytosol]
   Genes: SLC25A10

857. HMR_4867
   malate [cytosol] + sulfate [mitochondria] ⇌ malate [mitochondria] + sulfate [cytosol]
   Genes: SLC25A10
   Evidence: PMID 14598172, 10585886, 4424886, 4441366, 5099217, 8329439

858. HMR_4868
   malate [cytosol] + sulfite [mitochondria] ⇌ malate [mitochondria] + sulfite [cytosol]
   Genes: SLC25A10
   Evidence: PMID 14598172, 10585886, 4424886, 4441366, 5099217, 8329439

859. HMR_6522
   malate [cytosol] + thiosulfate [mitochondria] ⇌ malate [mitochondria] + thiosulfate [cytosol]
   Genes: SLC25A10

860. HMR_4184, EC 1.8.2.1
   2 ferricytochrome C [mitochondria] + H2O [cytosol] + sulfite [cytosol] → 2 ferrocytochrome C [mitochondria] + 2 H+ [cytosol] + sulfate [cytosol]
   Genes: SUOX
   Evidence: PMID 17459792

861. HMR_4871
   malonate [cytosol] + sulfate [mitochondria] ⇌ malonate [mitochondria] + sulfate [cytosol]
   Genes: SLC25A10
   Evidence: PMID 14598172, 10585886, 4424886, 4441366, 5099217, 8329439

862. HMR_4872
   malonate [cytosol] + sulfite [mitochondria] ⇌ malonate [mitochondria] + sulfite [cytosol]
   Genes: SLC25A10
   Evidence: PMID 14598172, 10585886, 4424886, 4441366, 5099217, 8329439

863. HMR_4864
   succinate [cytosol] + sulfite [mitochondria] ⇌ succinate [mitochondria] + sulfite [cytosol]
   Genes: SLC25A10
   Evidence: PMID 14598172, 10585886, 4424886, 4441366, 5099217, 8329439

864. Transport of Quinolinic Acid
   sulfate [cytosol] + quinolinate [extracellular] ⇌ quinolinate [cytosol] + sulfate [extracellular]
   Genes: SLC22A6

865. HMR_4862
   Pi [mitochondria] + succinate [cytosol] → Pi [cytosol] + succinate [mitochondria]
   Genes: SLC25A10
   Evidence: PMID 14598172, 10585886, 4424886, 4441366, 5099217, 8329439

866. HMR_4865
   malate [cytosol] + Pi [mitochondria] → malate [mitochondria] + Pi [cytosol]
   Genes: SLC25A10
   Evidence: PMID 14598172, 10585886, 4424886, 4441366, 5099217, 8329439

867. HMR_4940
   GSH [cytosol] + Pi [mitochondria] → GSH [mitochondria] + Pi [cytosol]
   Genes: SLC25A10
   Evidence: PMID 15845418, 16600197, 9639574

868. HMR_5016
   (R)-3-hydroxybutanoate [cytosol] + H+ [cytosol] → (R)-3-hydroxybutanoate [mitochondria] + H+ [mitochondria]
   Genes: SLC16A1
   Evidence: PMID 12739169, 18305372

869. HMR_8075
   2-hydroxybutyrate [extracellular] + H+ [extracellular] → 2-hydroxybutyrate [cytosol] + H+ [cytosol]
   Genes: SLC16A7 or SLC16A3 or SLC16A1

870. HMR_8076
   2 HCO3- [cytosol] + Na+ [cytosol] → 2 HCO3- [extracellular] + Na+ [extracellular]
   Genes: SLC4A7 or SLC4A4

871. HMR_8077
   3 HCO3- [cytosol] + Na+ [cytosol] → 3 HCO3- [extracellular] + Na+ [extracellular]
   Genes: SLC4A7 or SLC4A4

872. HMR_8847
   dehydroepiandrosterone sulfate [extracellular] + HCO3- [cytosol] → dehydroepiandrosterone sulfate [cytosol] + HCO3- [extracellular]
   Genes: SLCO1B3

873. HMR_7951
   dehydroepiandrosterone sulfate [cytosol] ⇌ dehydroepiandrosterone sulfate [endoplasmic reticulum]

874. HMR_8932
   HCO3- [cytosol] + prostaglandin D2 [extracellular] → HCO3- [extracellular] + prostaglandin D2 [cytosol]
   Genes: SLCO2A1

875. HMR_8933
   HCO3- [cytosol] + prostaglandin E1 [extracellular] → HCO3- [extracellular] + prostaglandin E1 [cytosol]
   Genes: SLCO2A1

876. HMR_8934
   ATP [cytosol] + H2O [cytosol] + prostaglandin E1 [cytosol] → ADP [cytosol] + H+ [cytosol] + Pi [cytosol] + prostaglandin E1 [extracellular]
   Genes: ABCC4

877. HMR_6268
   prostaglandin E1 [extracellular] → prostaglandin E1 [cytosol]
   Genes: SLCO2A1 or SLCO3A1
   Evidence: PMID 12883891, 12856180, 11023036, 1554704, 18021224, 4553030, 793184, 8725559, 8781017, 12739169

878. HMR_8936
   HCO3- [cytosol] + prostaglandin H2 [extracellular] → HCO3- [extracellular] + prostaglandin H2 [cytosol]
   Genes: SLCO2A1

879. Resistance-Nodulation-Cell Division (Rnd) Tcdb:2.A.60.1.14
   HCO3- [cytosol] + S-glutathionyl-2-4-dinitrobenzene [cytosol] + Chenodeoxycholate [extracellular] → HCO3- [extracellular] + S-glutathionyl-2-4-dinitrobenzene [extracellular] + Chenodeoxycholate [cytosol]
   Genes: SLCO1A2
   Evidence: PMID 11076394, 11076396, 14579113

880. ATP-Binding Cassette (ABC) Tcdb:3.A.1.208.2
   ATP [cytosol] + H2O [cytosol] + Chenodeoxycholate [cytosol] → ADP [cytosol] + H+ [cytosol] + Pi [cytosol] + Chenodeoxycholate [extracellular]
   Genes: ABCC2
   Evidence: PMID 14716480, 15209530, 15297262

881. Formation of Sulfochenodeoxycholate
   PAPS + Chenodeoxycholate → H+ + PAP + sulfochenodeoxycholate  (cytosol)
   Genes: SULT2A1
   Evidence: PMID 19131563, 16949895

882. Transport of Bile Acid, Sulfochenodeoxycholate, Active Transport
   ATP [cytosol] + H2O [cytosol] + sulfochenodeoxycholate [cytosol] → ADP [cytosol] + H+ [cytosol] + Pi [cytosol] + sulfochenodeoxycholate [extracellular]
   Genes: ABCC2 or ABCC3 or ABCC4
   Evidence: PMID 19498215

883. HMR_6526
   2 chloride [extracellular] + Na+ [extracellular] + NH4+ [extracellular] → 2 chloride [cytosol] + Na+ [cytosol] + NH4+ [cytosol]
   Genes: SLC12A2

884. HMR_6527
   chloride [extracellular] + NH4+ [extracellular] → chloride [cytosol] + NH4+ [cytosol]
   Genes: SLC12A4 or SLC12A6

885. HMR_6533
   2 chloride [extracellular] + hydroxide [cytosol] → 2 chloride [cytosol] + hydroxide [extracellular]
   Genes: SLC26A6

886. HMR_7682
   5-formyl-THF [cytosol] + hydroxide [extracellular] ⇌ 5-formyl-THF [extracellular] + hydroxide [cytosol]
   Genes: SLC19A1
   Evidence: PMID 9602167

887. 5-Formyltetrahydrofolate Transport via Anion Exchange
   5-formyl-THF [extracellular] + H2O [cytosol] ⇌ 5-formyl-THF [cytosol] + H2O [extracellular]
   Genes: SLC19A1
   Evidence: PMID 11375437, 14770311

888. HMR_7683
   5-methyl-THF [cytosol] + hydroxide [extracellular] ⇌ 5-methyl-THF [extracellular] + hydroxide [cytosol]
   Genes: SLC19A1
   Evidence: PMID 9602167

889. 5-Methyltetrahydrofolate Transport via Anion Exchange
   5-methyl-THF [extracellular] + H2O [cytosol] ⇌ 5-methyl-THF [cytosol] + H2O [extracellular]
   Genes: SLC19A1
   Evidence: PMID 11375437, 14770311

890. HMR_7684
   folate [cytosol] + hydroxide [extracellular] ⇌ folate [extracellular] + hydroxide [cytosol]
   Genes: SLC19A1
   Evidence: PMID 9602167

891. Folate Transport via Anion Antiport, EC 3.1.3.11
   folate [extracellular] + H2O [cytosol] ⇌ folate [cytosol] + H2O [extracellular]
   Genes: SLC19A1
   Evidence: PMID 11375437, 14770311

892. HMR_5006
   folate [cytosol] → folate [mitochondria]
   Evidence: PMID 14739191, 14977409, 14998787, 16109384, 16171773, 16750224

893. Folate Transport by ABCa11
   ATP [cytosol] + folate [cytosol] + H2O [cytosol] → ADP [cytosol] + folate [extracellular] + H+ [cytosol] + Pi [cytosol]
   Genes: ABCC2 or ABCC1 or ABCC5 or ABCC4

894. Transport of Folate
   folate [extracellular] + H+ [extracellular] → folate [cytosol] + H+ [cytosol]
   Genes: SLC46A1
   Evidence: PMID 19762432

895. HMR_7685
   hydroxide [extracellular] + THF [cytosol] ⇌ hydroxide [cytosol] + THF [extracellular]
   Genes: SLC19A1
   Evidence: PMID 9602167

896. HMR_7686
   hydroxide [cytosol] + thiamin-P [extracellular] ⇌ hydroxide [extracellular] + thiamin-P [cytosol]
   Genes: SLC19A1
   Evidence: PMID 9602167

Subsystem: Transport reactions